1019.50 (emmamglass/Bacterial_Pathogens_GENRE_Database): Starch and sucrose metabolism
Organism: Capnocytophaga sputigena
16 reactions and 29 genes.
The model file names no subsystems; reactions are grouped by the subsystem or pathway that their identifiers have in BiGG, VMH, KEGG or MetaCyc, so a group may be only a fragment of its pathway.
The model names genes by KEGG entries, such as coc:Coch_0710. These are probably homologs, not this organism's own genes.

- CTP + Glucose-1-phosphate <-> CDP-glucose + PPi in the cytosol. Ctp:Alpha-D-Glucose-1-Phosphate Cytidylyltransferase (EC 2.7.7.33), encoded by coc:Coch_0710.
- beta-D-Glucose 1-phosphate <-> beta-D-Glucose 6-phosphate in the cytosol. beta-D-Glucose 1-phosphate 1,6-phosphomutase (EC 5.4.2.6), encoded by csh:Closa_0870 or fbu:UJ101_01682 or capn:CBG49_02905.
- H2O -> beta-D-Xylose in the cytosol. D-xylose xylohydrolase (EC 3.2.1.37), encoded by bths:CNY62_05685 or eav:EH197_02955 or pib:BBD41_01295.
- UDP -> UDP-glucose in the cytosol. UDP-glucose:glycogen 4-alpha-D-glucosyltransferase (EC 2.4.1.11, 2.4.1.12, 2.4.1.168), encoded by pdi:BDI_0209 or dau:Daud_1039 or pspw:BJG93_27045 or cspu:CGC55_08080 or csy:CENSYa_0998 or pgo:FSB84_11040 or coc:Coch_1285.
- H2O -> ALPHA-D-GLUCOSE in the cytosol. Beta-1,3-Glucan Exo-Hydrolase (EC 3.2.1.3, 3.2.1.58, 3.2.1.59), encoded by capn:CBG49_02325 or cspu:CGC55_11490 or cspu:CGC55_08755.
- beta-D-Glucose 1-phosphate + ALPHA-D-GLUCOSE -> Maltose + Phosphate in the cytosol. Maltose:phosphate 1-beta-D-glucosyltransferase (EC 2.4.1.8), encoded by cspu:CGC55_08505.
- H2O + Maltose <-> 2 ALPHA-D-GLUCOSE in the cytosol. maltose glucohydrolase (EC 3.2.1.20), encoded by capn:CBG49_06250.
- H2O + Sucrose <-> FRUCTOSE + ALPHA-D-GLUCOSE in the cytosol. R06088 (EC 3.2.1.20, 3.2.1.26, 3.2.1.48), encoded by capn:CBG49_06250 or cspu:CGC55_05180.
- ATP + FRUCTOSE <-> ADP + H+ + 6-O-phosphonato-beta-D-fructofuranose in the cytosol. Hexokinase (EC 2.7.1.1, 2.7.1.4), encoded by coc:Coch_0221.
- 4-O-alpha-D-glucopyranosyl-1-O-phosphonato-alpha-D-glucopyranose <-> Phosphate + 2 Amylose in the cytosol. alpha-maltose 1-phosphate:(1->4)-alpha-D-glucan 4-alpha-D-maltosyltransferase (EC 2.4.99.16), encoded by vbs:EGM51_08495 or pgn:PGN_1044.
- Glucose-1-phosphate + Amylose <-> Phosphate + Starch in the cytosol. 1,4-alpha-D-Glucan:orthophosphate alpha-D-glucosyltransferase (EC 2.4.1.1), encoded by coc:Coch_1285.
- D-Glucoside + H2O <-> ROH + D-Glucose in the cytosol. D-Glucoside glucohydrolase (EC 3.2.1.21), encoded by cspu:CGC55_08860 or cspu:CGC55_12170 or bis:DXK01_002960 or salh:HMF8227_00894.
- CELB + H2O <-> 2 beta-D-Glucose in the cytosol. Cellobiose Glucohydrolase (EC 3.2.1.21), encoded by cspu:CGC55_08860 or cspu:CGC55_12170 or bis:DXK01_002960 or salh:HMF8227_00894.
- H2O -> beta-D-Glucose in the cytosol. 1,4-alpha-D-glucan glucohydrolase (EC 3.2.1.21, 3.2.1.3), encoded by cspu:CGC55_08860 or cspu:CGC55_12170 or bis:DXK01_002960 or salh:HMF8227_00894.
- UDPglucuronate <-> UDPgalacturonate in the cytosol. UDP glucuronic epimerase (EC 5.1.3.6), encoded by deo:CAY53_10930 or capq:CGC52_03830.
- 6-Phosphosucrose + H2O <-> D-glucose-6-phosphate + D-Fructose in the cytosol. Beta-Fructofuranosidase (EC 3.2.1.26), encoded by cspu:CGC55_05180.

Genes: cspu:CGC55_08505, coc:Coch_0710, csh:Closa_0870, fbu:UJ101_01682, capn:CBG49_02905, bths:CNY62_05685, eav:EH197_02955, pib:BBD41_01295, pdi:BDI_0209, dau:Daud_1039, pspw:BJG93_27045, cspu:CGC55_08080, csy:CENSYa_0998, pgo:FSB84_11040, coc:Coch_1285, capn:CBG49_02325, cspu:CGC55_11490, cspu:CGC55_08755, vbs:EGM51_08495, pgn:PGN_1044, capn:CBG49_06250, cspu:CGC55_05180, cspu:CGC55_08860, cspu:CGC55_12170, bis:DXK01_002960, salh:HMF8227_00894, coc:Coch_0221, deo:CAY53_10930, capq:CGC52_03830